One subsystem of iBsu1103 (SophiaSantos/DesignOptimizationMicrobialCommunities), a genome-scale metabolic model of an organism or community that the file does not name: 17 reactions.
The model file names no subsystems; reactions are grouped by the subsystem or pathway that their identifiers have in BiGG, VMH, KEGG or MetaCyc, so a group may be only a fragment of its pathway.

1. L-1-Pyrroline-5-carboxylate:NAD+ oxidoreductase, EC 1.5.1.12
   2 H2O_H2O + NAD+_C21H26N7O14P2 + (S)-1-Pyrroline-5-carboxylate_C5H6NO2 <=> L-Glutamate_C5H8NO4 + H+ + NADH_C21H27N7O14P2  (cytosol)

2. L-Glutamine:D-fructose-6-phosphate aminotransferase (hexose, EC 2.6.1.16
   D-Fructose 6-phosphate + L-Glutamine <=> L-Glutamate_C5H8NO4 + D-Glucosamine 6-phosphate  (cytosol)

3. L-Alanine:2-oxoglutarate aminotransferase, EC 2.6.1.2
   L-Alanine + 2-Oxoglutarate_C5H4O5 <=> L-Glutamate_C5H8NO4 + Pyruvate_C3H3O3  (cytosol)

4. L-Glutamate:NAD+ oxidoreductase (deaminating), EC 1.4.1.2, 1.4.1.3, 1.4.1.4
   L-Glutamate_C5H8NO4 + H2O_H2O + NAD+_C21H26N7O14P2 <=> H+ + NH3_H4N + NADH_C21H27N7O14P2 + 2-Oxoglutarate_C5H4O5  (cytosol)

5. L-Glutamate:NADP+ oxidoreductase (transaminating), EC 1.4.1.13
   NADP+_C21H26N7O17P3 + 2 L-Tyrosine <=> H+ + NADPH_C21H27N7O17P3 + 2-Oxoglutarate_C5H4O5 + L-Glutamine  (cytosol)

6. 4-Aminobutanoate:2-oxoglutarate aminotransferase, EC 2.6.1.19
   2-Oxoglutarate_C5H4O5 + 4-Aminobutanoate <=> L-Glutamate_C5H8NO4 + Succinate semialdehyde  (cytosol)

7. L-Glutamate:ammonia ligase (ADP-forming), EC 6.3.1.2
   L-Glutamate_C5H8NO4 + ATP_C10H13N5O13P3 + NH3_H4N => H+ + Orthophosphate_HO4P + L-Glutamine + ADP_C10H13N5O10P2  (cytosol)

8. L-Glutamine amidohydrolase, EC 3.5.1.2, 3.5.1.38, 6.3.5.4
   H2O_H2O + L-Glutamine => L-Glutamate_C5H8NO4 + NH3_H4N  (cytosol)

9. L-Aspartate:2-oxoglutarate aminotransferase, EC 2.6.1.1
   L-Aspartate_C4H6NO4 + 2-Oxoglutarate_C5H4O5 <=> L-Glutamate_C5H8NO4 + Oxaloacetate_C4H2O5  (cytosol)

10. L-Aspartate ammonia-lyase, EC 3.5.1.38, 4.3.1.1
   L-Aspartate_C4H6NO4 <=> Fumarate_C4H2O4 + NH3_H4N  (cytosol)

11. N-(L-Argininosuccinate) arginie-lyase, EC 4.3.2.1
   N-(L-Arginino)succinate_C10H17N4O6 <=> Fumarate_C4H2O4 + L-Arginine_C6H15N4O2  (cytosol)

12. L-Alanine:NAD+ oxidoreductase (deaminating), EC 1.4.1.1
   L-Alanine + H2O_H2O + NAD+_C21H26N7O14P2 <=> H+ + Pyruvate_C3H3O3 + NH3_H4N + NADH_C21H27N7O14P2  (cytosol)

13. L-Alanine:glyoxylate aminotransferase, EC 2.6.1.44
   L-Alanine + Glyoxylate_C2HO3 <=> Pyruvate_C3H3O3 + Glycine  (cytosol)

14. L-aspartate:L-glutamine amido-ligase (AMP-forming), EC 6.3.5.4
   H2O_H2O + L-Aspartate_C4H6NO4 + ATP_C10H13N5O13P3 + L-Glutamine => L-Asparagine + AMP_C10H13N5O7P + Pyrophosphate_H2O7P2 + L-Tyrosine  (cytosol)

15. L-Citrulline:L-aspartate ligase (AMP-forming), EC 6.3.4.5
   L-Aspartate_C4H6NO4 + L-Citrulline + ATP_C10H13N5O13P3 <=> AMP_C10H13N5O7P + Pyrophosphate_H2O7P2 + N-(L-Arginino)succinate_C10H17N4O6  (cytosol)

16. L-Asparagine amidohydrolase, EC 3.5.1.1, 3.5.1.38
   L-Asparagine + H2O_H2O => L-Aspartate_C4H6NO4 + NH3_H4N  (cytosol)

17. Succinate-semialdehyde:NADP+ oxidoreductase, EC 1.2.1.16, 1.2.1.79
   NADP+_C21H26N7O17P3 + H2O_H2O + Succinate semialdehyde <=> 2 H+ + NADPH_C21H27N7O17P3 + Succinate_C4H4O4  (cytosol)

Subsystem: Alanine, aspartate and glutamate metabolism